Brucella melitensis 16M (ModelSEED/ProjectNotebooks): Tyrosine metabolism
Organism: Brucella melitensis
4 reactions and 4 genes.
The model file names no subsystems; reactions are grouped by the subsystem or pathway that their identifiers have in BiGG, VMH, KEGG or MetaCyc, so a group may be only a fragment of its pathway.

1. rxn01203, EC 4.1.2.-
   2,4-Dihydroxyhept-2-enedioate -> Pyruvate + 4-Oxobutanoate  (cytosol)
   Genes: peg_2198

2. 5-carboxymethyl-2-hydroxymuconic-semialdehyde:NAD+ oxidoreductase, EC 1.1.1.312, 1.2.1.45, 1.2.1.60
   5-Carboxymethyl-2-hydroxymuconic semialdehyde + NAD + H2O <-> NADH + 5-Carboxymethyl-2-hydroxymuconate + 2 H+  (cytosol)
   Genes: peg_2194

3. 5-Carboxymethyl-2-hydroxymuconate, EC 5.3.3.10
   5-Carboxymethyl-2-hydroxymuconate <-> 5-Carboxy-2-oxohept-3-enedioate  (cytosol)
   Genes: peg_2193

4. rxn02883, EC 4.2.1.-
   2,4-Dihydroxyhept-2-enedioate -> 2-Oxohept-3-enedioate + H2O  (cytosol)
   Genes: peg_2197

Genes: peg_2198, peg_2193, peg_2194, peg_2197